# Cardiolipin Biosynthesis CL(12:0/14:1(11Z)/15:1(11Z)/29:0) (SMP0005609, PW006407)

Organism: Saccharomyces cerevisiae
Category: Metabolite Pathway / Metabolic

## Description
The biosynthesis of cardiolipin (CL) begins in the endoplasmic reticulum. Glycerone phosphate interacts with an NADPH resulting in the release of NADP and glycerol 3-phosphate. Glycerol 3-phosphate reacts with glycerol-3-phosphate O-acyltransferase resulting in the release of 1-acyl-sn-glycerol 3-phosphate (lysophosphatidic acid or LysoPA). The resulting compound reacts with an acyl-CoA via lysophosphatidate acyltransferase, resulting in the release of a phosphatidic acid (PA or 1,2-diacyl-sn-glycerol 3-phosphate). Phosphatidic acid is transported to the mitochondrial outer membrane. Once in, it gets transported into the mitochondrial inner membrane. The phosphatidic acid reacts with cytidine triphosphate through a phosphatidate cytidyltransferase resulting in the release of a CDP-diacylglycerol (CDP-DG). The resulting compound reacts with a glycerol 3-phosphate through a CDP-diacylglycerol-glycerol-3-phosphate 3-phosphatidyltransferase resulting in the release of cytidine monophosphate and phosphatidylglycerophosphate (PGP). PGP reacts with phosphatidylglycerophosphatase GEP4 resulting in the release of phosphatidylglycerol (PG). PG reacts with a CDP-DG through a cardiolipin synthase resulting in the release of CL and cytidine monophosphate. Cardiolipin remodelling begins with the removal of an acyl chain to form 1-monolysocardiolipin (1-MLCL) via the lipase Cld1p. This is followed by the enzyme Taz1p transferring an acyl chain from a phospholipid (e.g. phosphatidylcholine) to reform cardiolipin.

## Proteins
Glycerol-3-phosphate O-acyltransferase 2 (GPT2, P36148); Glycerol-3-phosphate O-acyltransferase 1 (SCT1, P32784); acyl-CoA:lyso-phospholipid acyltransferase (ALE1, Q08548); Probable 1-acyl-sn-glycerol-3-phosphate acyltransferase (SLC1, P33333); Lipase 4 (TGL4, P36165); Lysophosphatidic acid:oleoyl-CoA acyltransferase 1 (LOA1, Q06508); Lipase 5 (TGL5, Q12043); CDP-diacylglycerol--glycerol-3-phosphate 3-phosphatidyltransferase (PGS1, P25578); Phosphatidate cytidylyltransferase, mitochondrial (TAM41, P53230); Phosphatidylglycerophosphatase GEP4, mitochondrial (GEP4, P38812); Protein UPS1, mitochondrial (UPS1, Q05776); Mitochondrial distribution and morphology protein 34 (MDM34, P53083); Phosphatidate cytidylyltransferase (CDS1, P38221); Mitochondrial distribution and morphology protein 35 (MDM35, O60200); Maintenance of mitochondrial morphology protein 1 (MMM1, P41800); Mitochondrial distribution and morphology protein 10 (MDM10, P18409); Mitochondrial distribution and morphology protein 12 (MDM12, Q92328); Cardiolipin synthase (CMP-forming) (CRD1, Q07560); lipase Cldp1 (CENPK1137D_3078, N1P9W4); transacylase Taz1p (CENPK1137D_1833, N1NWI7)

## Metabolites
(2E)-Hexadecenoyl-CoA; 1-MLCL(0:0/16:0/16:0/16:0); 1-palmitoylglycerol 3-phosphate; 2-MLCL(16:0/16:0/16:0/0:0); CDP-DG(12:0/14:1(11Z)); CDP-DG(15:1(11Z)/29:0); CL(12:0/14:1(11Z)/15:1(11Z)/29:0); Coenzyme A; Cytidine monophosphate; Cytidine triphosphate; Glycerol 3-phosphate; Glycerone phosphate; Hydrogen Ion; NADP; NADPH; PA(12:0/14:1(11Z)); PG(16:0/16:0); PGP(16:0/16:0); Palmityl-CoA; Phosphate; Pyrophosphate; Water

## Reactions and transport
1. Hydrogen Ion + Glycerone phosphate + NADPH => NADP + Glycerol 3-phosphate
2. (2E)-Hexadecenoyl-CoA + Glycerol 3-phosphate => Coenzyme A + 1-palmitoylglycerol 3-phosphate; catalyst: Glycerol-3-phosphate O-acyltransferase (GPT2, SCT1)
3. Palmityl-CoA + 1-palmitoylglycerol 3-phosphate => Coenzyme A + PA(12:0/14:1(11Z)); catalyst: oleoyl-CoA: lysophosphatidate acyltransferase (LOA1, ALE1, TGL4, SLC1, TGL5)
4. Transport: PA(12:0/14:1(11Z)) [Endoplasmic Reticulum] => PA(12:0/14:1(11Z)) [Mitochondrial Outer Membrane]; transporter: ERMES COMPLEX (MMM1, MDM12, MDM10, MDM34)
5. Transport: PA(12:0/14:1(11Z)) [Mitochondrial Outer Membrane] => PA(12:0/14:1(11Z)) [Inner Membrane]; transporter: Ups1/Mdm35p heterodimer (UPS1, MDM35)
6. PA(12:0/14:1(11Z)) + Cytidine triphosphate + Hydrogen Ion => CDP-DG(12:0/14:1(11Z)) + Pyrophosphate; catalyst: Phosphatidate cytidylyltransferase (CDS1, TAM41); EC 2.7.7.41
7. CDP-DG(12:0/14:1(11Z)) + Glycerol 3-phosphate => Cytidine monophosphate + PGP(16:0/16:0) + Hydrogen Ion; catalyst: CDP-diacylglycerol--glycerol-3-phosphate 3-phosphatidyltransferase (PGS1); EC 2.7.8.5
8. Water + PGP(16:0/16:0) => PG(16:0/16:0) + Phosphate; catalyst: Phosphatidylglycerophosphatase GEP4, mitochondrial (GEP4); EC 3.1.3.27
9. PG(16:0/16:0) + CDP-DG(15:1(11Z)/29:0) => Cytidine monophosphate + Hydrogen Ion + CL(12:0/14:1(11Z)/15:1(11Z)/29:0); catalyst: Cardiolipin synthase (CMP-forming) (CRD1); EC 2.7.8.41
10. CL(12:0/14:1(11Z)/15:1(11Z)/29:0) => CL(12:0/14:1(11Z)/15:1(11Z)/29:0) (the change is not specified)
11. CL(12:0/14:1(11Z)/15:1(11Z)/29:0) => 1-MLCL(0:0/16:0/16:0/16:0); catalyst: lipase Cldp1 (CENPK1137D_3078)
12. 1-MLCL(0:0/16:0/16:0/16:0) => 2-MLCL(16:0/16:0/16:0/0:0)
13. 2-MLCL(16:0/16:0/16:0/0:0) => 2-MLCL(16:0/16:0/16:0/0:0) (the change is not specified)
14. 2-MLCL(16:0/16:0/16:0/0:0) => CL(12:0/14:1(11Z)/15:1(11Z)/29:0); catalyst: transacylase Taz1p (CENPK1137D_1833)

## References
PMID 8196651, PMID 7961476, PMID 15210723, PMID 7476212, PMID 8789261, PMID 9169874, PMID 11544256, PMID 8196765, PMID 24374639, PMID 7608137, PMID 1332308, PMID 8972579, PMID 8203164